Peptidoglycan biosynthesis in Desulfobacca acetoxidans (strain ATCC 700848 / DSM 11109 / ASRB2)
Subsystem of Path2Models BMID000000140546, a genome-scale metabolic model of Desulfobacca acetoxidans (strain ATCC 700848 / DSM 11109 / ASRB2). It holds 14 reactions and 20 genes.
The model assigns no subsystems; reactions are grouped by the KEGG pathway of their KEGG reaction, so a group may be only a fragment of its pathway. Arrows are two-way because the pipeline did not curate directions.

reaction | equation | compartment | EC | gene rule | PMID
UDP-N-acetylmuramoyl-L-alanyl-D-glutamyl-meso-2,6-diaminoheptanedioate:D-alanyl-D-alanine ligase(ADP-forming) | H(+) + UDP-N-acetylmuramoyl-L-alanyl-D-glutamyl-6-carboxy-L-lysyl-D-alanyl-D-alanine + ADP + phosphate <-> UDP-N-acetylmuramoyl-L-alanyl-D-gamma-glutamyl-meso-2,6-diaminoheptanedioate(4-) + ATP + D-alanyl-D-alanine | intracellular | 6.3.2.10, 6.3.2.15 | Desac_0601 or MetaCyc_GHK9_610_MONOMER | -
D-alanine:D-alanine ligase (ADP-forming) | H(+) + D-alanyl-D-alanine + ADP + phosphate <-> 2 D-alanine zwitterion + ATP | intracellular | 6.3.2.4 | Desac_0508 or MetaCyc_GHK9_515_MONOMER | -
UDP-N-acetylmuramoyl-L-alanyl-D-glutamyl-L-lysine:alanyl-D-alanine ligase (ADP-forming) | H(+) + ADP + UDP-N-acetyl-alpha-D-muramoyl-L-alanyl-gamma-D-glutamyl-L-lysyl-D-alanyl-D-alanine + phosphate <-> ATP + D-alanyl-D-alanine + UDP-N-acetylmuramoyl-L-alanyl-D-gamma-glutamyl-L-lysine(3-) | intracellular | 6.3.2.10 | Desac_0601 | -
UDP-N-acetylmuramoyl-L-alanyl-D-glutamate:(L)-meso-2,6-diaminoheptanedioate gamma-ligase (ADP-forming) | H(+) + UDP-N-acetylmuramoyl-L-alanyl-D-gamma-glutamyl-meso-2,6-diaminoheptanedioate(4-) + ADP + phosphate <-> ATP + meso-2,6-diaminopimelic acid dizwitterion + UDP-N-acetylmuramoyl-L-alanyl-D-glutamate(4-) | intracellular | 6.3.2.13 | Desac_0602 or MetaCyc_GHK9_611_MONOMER | -
UDP-N-acetylmuramoyl-L-alanine:D-glutamate ligase(ADP-forming) | H(+) + ADP + phosphate + UDP-N-acetylmuramoyl-L-alanyl-D-glutamate(4-) <-> UDP-N-acetylmuramoyl-L-alaninate(3-) + ATP + D-glutamate | intracellular | 6.3.2.9 | Desac_0599 or MetaCyc_GHK9_608_MONOMER | -
UDP-N-acetylmuramate:L-alanine ligase (ADP-forming) | H(+) + UDP-N-acetylmuramoyl-L-alaninate(3-) + ADP + phosphate <-> ATP + L-alanine zwitterion + UDP-N-acetyl-alpha-D-muramate | intracellular | 6.3.2.8 | Desac_0596 or MetaCyc_GHK9_513_MONOMER or MetaCyc_GHK9_605_MONOMER | -
UDP-N-acetylmuramate:NADP+ oxidoreductase | H(+) + NADH(2-) + UDP-N-acetyl-3-O-(1-carboxylatovinyl)-alpha-D-glucosamine <-> UDP-N-acetyl-alpha-D-muramate + NAD(+) | intracellular | 1.1.1.158 | Desac_0028 | -
UDP-N-acetylmuramate:NADP+ oxidoreductase | H(+) + UDP-N-acetyl-3-O-(1-carboxylatovinyl)-alpha-D-glucosamine + NADPH <-> NADP(+) + UDP-N-acetyl-alpha-D-muramate | intracellular | 1.1.1.158 | Desac_0028 or MetaCyc_GHK9_28_MONOMER | -
undecaprenyl-diphosphate phosphohydrolase | H2O + Undecaprenyl diphosphate <-> H(+) + ditrans,octacis-undecaprenyl phosphate + phosphate | intracellular | 3.6.1.27 | Desac_0469 | -
UDPMurAc(oyl-L-Ala-D-gamma-Glu-L-Lys-D-Ala-D-Ala):undecaprenyl-phosphate phospho-N-acetylmuramoyl-pentapeptide-transferase | undecaprenyldiphosphonato-N-acetylmuramoyl-L-alanyl-D-gamma-glutamyl-L-lysyl-D-alanyl-D-alanine + UMP(2-) <-> UDP-N-acetyl-alpha-D-muramoyl-L-alanyl-gamma-D-glutamyl-L-lysyl-D-alanyl-D-alanine + ditrans,octacis-undecaprenyl phosphate | intracellular | 2.7.8.13 | Desac_0600 | -
UDP-N-acetylmuramoyl-L-alanyl-gamma-D-glutamyl-meso-2,6-diaminopimeloyl-D-alanyl-D-alanine:undecaprenyl-phosphate phospho-N-acetylmuramoyl-pentapeptide-transferase | UDP-N-acetylmuramoyl-L-alanyl-D-glutamyl-6-carboxy-L-lysyl-D-alanyl-D-alanine + ditrans,octacis-undecaprenyl phosphate <-> N-acetylmuramoyl-L-alanyl-D-glutamyl-meso-2,6-diaminopimelyl-D-alanyl-D-alanine-diphosphoundecaprenol + UMP(2-) | intracellular | 2.7.8.13 | Desac_0600 or MetaCyc_GHK9_609_MONOMER | -
UDP-N-acetyl-D-glucosamine:undecaprenyl-diphospho-N-acetylmuramoyl-L-alanyl-gamma-D-glutamyl-meso-2,6-diaminopimeloyl-D-alanyl-D-alanine 4-beta-N-acetylglucosaminlytransferase | H(+) + N-acetylmuramoyl-L-alanyl-D-glutamyl-meso-2,6-diaminopimelyl-D-alanyl-D-alanine-diphosphoundecaprenyl-N-acetylglucosamine + UDP <-> N-acetylmuramoyl-L-alanyl-D-glutamyl-meso-2,6-diaminopimelyl-D-alanyl-D-alanine-diphosphoundecaprenol + UDP-N-acetyl-alpha-D-glucosamine(2-) | intracellular | 2.4.1.227 | Desac_0597 or MetaCyc_GHK9_606_MONOMER | -
Phosphoenolpyruvate:UDP-N-acetyl-D-glucosamine 1-carboxyvinyl-transferase | UDP-N-acetyl-alpha-D-glucosamine(2-) + phosphoenolpyruvate <-> UDP-N-acetyl-3-O-(1-carboxylatovinyl)-alpha-D-glucosamine + phosphate | intracellular | 2.5.1.7 | Desac_0867 or MetaCyc_GHK9_881_MONOMER | -
UDP-N-acetyl-D-glucosamine:N-acetyl-alpha-D-muramyl(oyl-L-Ala-gamma-D-Glu-L-Lys-D-Ala-D-Ala)-diphosphoundecaprenol 4-beta-N-acetylglucosaminlytransferase | H(+) + undecaprenyldiphosphonato-N-acetyl-(N-acetylglucosaminyl)muramoyl-L-alanyl-gamma-D-glutamyl-L-lysyl-D-alanyl-D-alanine + UDP <-> undecaprenyldiphosphonato-N-acetylmuramoyl-L-alanyl-D-gamma-glutamyl-L-lysyl-D-alanyl-D-alanine + UDP-N-acetyl-alpha-D-glucosamine(2-) | intracellular | 2.4.1.227 | Desac_0597 or MetaCyc_GHK9_606_MONOMER | -